Andres (Talon-Jost/SynCom): glycine biosynthesis II
Organism: an organism or community that the file does not name
10 reactions and 15 genes.

1. pyruvate:NAD+ 2-oxidoreductase (CoA-acetylating) (rxn00154_c0), EC 1.2.4.1
   Pyruvate + NAD + CoA → CO2 + NADH + Acetyl-CoA  (cytosol)
   Genes: ((gnl_DSMZ_unitig_0_quiver_consensus_2559706_2558714 or gnl_DSMZ_unitig_0_quiver_consensus_2608301_2609287) and gnl_DSMZ_unitig_0_quiver_consensus_2607208_2608167) or gnl_DSMZ_unitig_0_quiver_consensus_1889834_1891267 or gnl_DSMZ_unitig_0_quiver_consensus_2557396_2556020 or gnl_DSMZ_unitig_0_quiver_consensus_2558710_2557415 or gnl_DSMZ_unitig_0_quiver_consensus_2609314_2610393 or gnl_DSMZ_unitig_0_quiver_consensus_334214_335647 or gnl_DSMZ_unitig_0_quiver_consensus_3957172_3955823
   KEGG R00209; MetaNetX MNXR102425

2. glycine synthase (rxn00908_c0), EC 1.4.4.2
   NAD + Glycine + Tetrahydrofolate → CO2 + NH3 + NADH + 5-10-Methylenetetrahydrofolate  (cytosol)
   Genes: (gnl_DSMZ_unitig_0_quiver_consensus_5306498_5309332 and gnl_DSMZ_unitig_0_quiver_consensus_6724955_6722085) or gnl_DSMZ_unitig_0_quiver_consensus_1889834_1891267 or gnl_DSMZ_unitig_0_quiver_consensus_2557396_2556020 or gnl_DSMZ_unitig_0_quiver_consensus_334214_335647 or gnl_DSMZ_unitig_0_quiver_consensus_3957172_3955823 or gnl_DSMZ_unitig_0_quiver_consensus_5310882_5311973 or gnl_DSMZ_unitig_0_quiver_consensus_6727847_6726768
   KEGG R01221; MetaNetX MNXR100330

3. Dihydrolipoamide:NAD+ oxidoreductase (rxn01241_c0), EC 1.8.1.4, 1.6.4.3
   NAD + Dihydrolipoamide ⇌ H+ + NADH + Lipoamide  (cytosol)
   Genes: gnl_DSMZ_unitig_0_quiver_consensus_1889834_1891267 or gnl_DSMZ_unitig_0_quiver_consensus_2557396_2556020 or gnl_DSMZ_unitig_0_quiver_consensus_334214_335647 or gnl_DSMZ_unitig_0_quiver_consensus_3957172_3955823
   KEGG R01698; MetaNetX MNXR100066

4. 2-oxoadipate dehydrogenase complex (rxn01418_c0), EC 1.2.4.2
   H+ + NAD + CoA + 2-Oxoadipate → CO2 + NADH + Glutaryl-CoA  (cytosol)
   Genes: gnl_DSMZ_unitig_0_quiver_consensus_1885641_1888469 or gnl_DSMZ_unitig_0_quiver_consensus_1888515_1889729 or gnl_DSMZ_unitig_0_quiver_consensus_1889834_1891267 or gnl_DSMZ_unitig_0_quiver_consensus_2557396_2556020 or gnl_DSMZ_unitig_0_quiver_consensus_334214_335647 or gnl_DSMZ_unitig_0_quiver_consensus_3957172_3955823
   KEGG R01933; MetaNetX MNXR94818

5. S-Aminomethyldihydrolipoylprotein:(6S)-tetrahydrofolate aminomethyltransferase (ammonia-forming) (rxn01652_c0), EC 2.1.2.10
   H2O + 5-10-Methenyltetrahydrofolate ⇌ H+ + 5-Formyltetrahydrofolate  (cytosol)
   Genes: gnl_DSMZ_unitig_0_quiver_consensus_5310882_5311973 or gnl_DSMZ_unitig_0_quiver_consensus_6727847_6726768
   KEGG R02300; MetaNetX MNXR99614

6. 2-Oxoglutarate dehydrogenase complex (rxn08094_c0), EC 1.2.4.2
   NAD + 2-Oxoglutarate + CoA → CO2 + NADH + Succinyl-CoA  (cytosol)
   Genes: gnl_DSMZ_unitig_0_quiver_consensus_1885641_1888469 or gnl_DSMZ_unitig_0_quiver_consensus_1888515_1889729 or gnl_DSMZ_unitig_0_quiver_consensus_1889834_1891267 or gnl_DSMZ_unitig_0_quiver_consensus_2557396_2556020 or gnl_DSMZ_unitig_0_quiver_consensus_334214_335647 or gnl_DSMZ_unitig_0_quiver_consensus_3957172_3955823
   KEGG R08549; MetaNetX MNXR95655

7. enzyme N6-(dihydrolipoyl)lysine:NAD+ oxidoreductase (rxn15694_c0), EC 1.8.1.4, 1.6.4.3
   NAD + Dihydrolipoamide-E ⇌ H+ + NADH + Enzyme N6-(lipoyl)lysine  (cytosol)
   Genes: gnl_DSMZ_unitig_0_quiver_consensus_1889834_1891267 or gnl_DSMZ_unitig_0_quiver_consensus_2557396_2556020 or gnl_DSMZ_unitig_0_quiver_consensus_334214_335647 or gnl_DSMZ_unitig_0_quiver_consensus_3957172_3955823

8. glycine:lipoylprotein oxidoreductase (decarboxylating and acceptor-aminomethylating) (rxn06377_c0), EC 1.4.4.2
   H+ + Glycine + Lipoylprotein ⇌ CO2 + S-Aminomethyldihydrolipoylprotein  (cytosol)
   Genes: gnl_DSMZ_unitig_0_quiver_consensus_5306498_5309332 and gnl_DSMZ_unitig_0_quiver_consensus_6724955_6722085
   KEGG R03425; MetaNetX MNXR100067

9. S-aminomethyldihydrolipoylprotein:(6S)-tetrahydrofolate aminomethyltransferase (ammonia-forming) (rxn06600_c0), EC 2.1.2.10
   Tetrahydrofolate + S-Aminomethyldihydrolipoylprotein → NH3 + 5-10-Methylenetetrahydrofolate + Dihydrolipolprotein  (cytosol)
   Genes: gnl_DSMZ_unitig_0_quiver_consensus_5310882_5311973 or gnl_DSMZ_unitig_0_quiver_consensus_6727847_6726768
   KEGG R04125; MetaNetX MNXR100068

10. dihydrolipoylprotein:NAD+ oxidoreductase (rxn06493_c0), EC 1.8.1.4, 1.6.4.3
   NAD + Dihydrolipolprotein ⇌ H+ + NADH + Lipoylprotein  (cytosol)
   Genes: gnl_DSMZ_unitig_0_quiver_consensus_1889834_1891267 or gnl_DSMZ_unitig_0_quiver_consensus_2557396_2556020 or gnl_DSMZ_unitig_0_quiver_consensus_334214_335647 or gnl_DSMZ_unitig_0_quiver_consensus_3957172_3955823
   KEGG R03815; MetaNetX MNXR100069